A KEGG organism pathway
Organism: Pantoea sp. MT58 (Prokaryotes > Bacteria > Enterobacteria > Pantoea)
Genes are placed on KEGG's reference pathway by orthology. The organism may not use every step.
Only part of this genome's gene assignments is listed here.

## Genes
ppk1 (IAI47_05155): polyphosphate kinase [K00937; EC 2.7.4.1]
pnp (IAI47_17005): polyribonucleotide nucleotidyltransferase [K00962; EC 2.7.7.8]
pcnB (IAI47_15645): poly(A) polymerase [K00970; EC 2.7.7.19]
eno (IAI47_04135): enolase 1/2/3 [K01689; EC 4.2.1.11]
rho (IAI47_18525): transcription termination factor Rho [K03628]
recQ (IAI47_18360): ATP-dependent DNA helicase RecQ [K03654; EC 5.6.2.4]
hfq (IAI47_02590): host factor-I protein [K03666]
rhlB (IAI47_18535): ATP-dependent RNA helicase RhlB [K03732; EC 5.6.2.7]
dnaK (IAI47_16175): molecular chaperone DnaK [K04043]
groL (IAI47_17305): chaperonin GroEL [K04077; EC 5.6.1.7]
rne (IAI47_12110): ribonuclease E [K08300; EC 3.1.26.12]
rppH (IAI47_03915): putative (di)nucleoside polyphosphate hydrolase [K08311; EC 3.6.1.-]
rhlE (IAI47_13435): ATP-dependent RNA helicase RhlE [K11927; EC 5.6.2.7]
rnr (IAI47_02625): ribonuclease R [K12573; EC 3.1.13.1]

The pathway described above: RNA degradation - Pantoea sp. MT58
KEGG pathway pamt03018
Class: Genetic Information Processing > Folding, sorting and degradation

The correct processing, quality control and turnover of cellular RNA molecules are critical to many aspects in the expression of genetic information. In eukaryotes, two major pathways of mRNA decay exist and both pathways are initiated by poly(A) shortening of the mRNA. In the 5' to 3' pathway, this is followed by decapping which then permits the 5' to 3' exonucleolytic degradation of transcripts. In the 3' to 5' pathway, the exosome, a large multisubunit complex, plays a key role. The exosome exists in archaeal cells, too. In bacteria, endoribonuclease E, a key enzyme involved in RNA decay and processing, organizes a protein complex called degradosome. RNase E or R interacts with the phosphate-dependent exoribonuclease polynucleotide phosphorylase, DEAD-box helicases, and additional factors in the RNA-degrading complex.
